Gut microbiome atlas model msp_0697: Reactions with no subsystem (part 1 of 3)
Organism: Clostridium sp. CAG:221 (metagenomic species pangenome msp_0697)
459 reactions.

1. NADH:hydrogen-peroxide oxidoreductase (rxn00066), EC 1.11.1.1
   NADH + H2O2 + H+ → 2 H2O + NAD  (cytosol)

2. Triphosphate phosphohydrolase (rxn00106), EC 3.6.1.25, 3.6.1.1
   Phosphate + PPi → H2O + Triphosphate  (cytosol)

3. Adenosine 3',5'-bisphosphate 3'(2')-phosphohydrolase (rxn00137), EC 3.1.3.7
   H2O + Adenosine 3-5-bisphosphate → Phosphate + AMP + H+  (cytosol)

4. S-Adenosyl-L-homocysteine aminohydrolase (rxn00142), EC 3.5.4.28
   NH3 + S-Inosyl-L-homocysteine → H2O + S-Adenosyl-homocysteine + H+  (cytosol)

5. S-Adenosyl-L-methionine:uroporphyrin-III C-methyltransferase (rxn02776), EC 2.1.1.107
   2 S-Adenosyl-L-methionine + 2 H+ + Uroporphyrin III ⇌ 2 S-Adenosyl-homocysteine + Sirohydrochlorin  (cytosol)

6. uroporphyrinogen methyltransferase (rxn09557), EC 2.1.1.107
   2 S-Adenosyl-L-methionine + UroporphyrinogenIII ⇌ 2 S-Adenosyl-homocysteine + 4 H+ + Sirohydrochlorin  (cytosol)

7. sirohydrochlorin ferrochelatase (rxn12221)
   Fe2+ + Sirohydrochlorin ⇌ 2 H+ + Siroheme  (cytosol)

8. Biomass_Bacteria
   54.613 H2O + 59.98 ATP + 0.001787 NAD + 4.5e-05 NADH + 0.000335 NADPH + 0.000112 NADP + 0.000168 CoA + 0.01128 NH3 + 0.000223 FAD + 0.000223 Pyridoxal phosphate + 0.000223 S-Adenosyl-L-methionine + 0.000279 Acetyl-CoA + 0.2557 L-Glutamate + 0.000223 Heme + 0.003008 Mn2+ + 0.5953 Glycine + 0.003008 Zn2+ + 0.4991 L-Alanine + 0.2091 GTP + 0.3334 L-Lysine + 0.2342 L-Aspartate + 0.000223 GSH + 0.00376 Sulfate + 0.2874 L-Arginine + 0.1298 CTP + 0.2557 L-Glutamine + 0.2097 L-Serine + 0.000223 TPP + 0.003008 Cu2+ + 0.1493 L-Methionine + 0.1401 UTP + 0.004512 Ca2+ + 0.05523 L-Tryptophan + 0.18 L-Phenylalanine + 0.134 L-Tyrosine + 3.1e-05 Malonyl-CoA + 9.8e-05 Succinyl-CoA + 0.08899 L-Cysteine + 0.000223 Tetrahydrofolate + 0.004512 Cl- + 0.4378 L-Leucine + 0.02481 dATP + 0.03327 Putrescine + 0.0921 L-Histidine + 0.000223 5-10-Methylenetetrahydrofolate + 0.2148 L-Proline + 0.2342 L-Asparagine + 0.003008 Co2+ + 0.4119 L-Valine + 0.2465 L-Threonine + 0.000223 10-Formyltetrahydrofolate + 0.000223 Chorismate + 0.000223 Riboflavin + 0.02561 dGTP + 0.007519 Mg + 0.006744 Spermidine + 0.2823 L-Isoleucine + 0.000223 5-Methyltetrahydrofolate + 0.02561 dCTP + 0.02481 TTP + 0.000223 Siroheme + 5.5e-05 Bactoprenyl diphosphate + 0.006767 Fe2+ + 0.006767 fe3 + 0.001345 two linked disacharide tripeptide murein units (uncrosslinked, middle of chain) + 0.000605 two disacharide linked murein units, tripeptide crosslinked tetrapeptide (A2pm->D-ala) (middle of chain) + 0.005381 two linked disacharide tetrapeptide murein units (uncrosslinked, middle of chain) + 0.005448 two disacharide linked murein units, tetrapeptide corsslinked tetrapeptide (A2pm->D-ala) (middle of chain) + 0.000673 three disacharide linked murein units (tetrapeptide crosslinked tetrapeptide (A2pm->D-ala) & tetrapeptide corsslinked tetrapeptide (A2pm->D-ala)) (middle of chain) → 59.81 ADP + 58.8062 Phosphate + 0.7498 PPi + 59.81 H+ + Biomass  (cytosol)

9. Acetamide amidohydrolase (rxn00231), EC 3.5.1.4
   H2O + Acetamide → NH3 + Acetate  (cytosol)

10. ATP:D-fructose 6-phosphotransferase (rxn00547), EC 2.7.1.1, 2.7.1.4
   ATP + D-Fructose → ADP + D-fructose-6-phosphate  (cytosol)

11. Pyrophosphate:D-fructose-6-phosphate 1-phosphotransferase (rxn00551), EC 2.7.1.90
   PPi + D-fructose-6-phosphate → Phosphate + H+ + D-fructose-1,6-bisphosphate  (cytosol)

12. CTP:D-fructose-6-phosphate 1-phosphotransferase (rxn00554), EC 2.7.1.11
   CTP + D-fructose-6-phosphate → CDP + D-fructose-1,6-bisphosphate  (cytosol)

13. CTP:pyruvate O2-phosphotransferase (rxn00411), EC 2.7.1.40
   Phosphoenolpyruvate + CDP → Pyruvate + CTP  (cytosol)

14. 2-Acetolactate pyruvate-lyase (carboxylating) (rxn02185), EC 2.2.1.6
   TPP + ALCTT ⇌ Pyruvate + 2-Hydroxyethyl-ThPP  (cytosol)

15. (2S)-2-{[1-(R)-carboxyethyl]amino}pentanoate dehydrogenase (NAD+, (rxn02650), EC 1.5.1.28
   NADH + Pyruvate + H+ + L-Norvaline → H2O + NAD + (2S)-2-{[1-(R)-Carboxyethyl]amino}pentanoate  (cytosol)

16. rxn05938, EC 1.2.7.1
   CoA + Pyruvate + Oxidizedferredoxin → CO2 + Acetyl-CoA + H+ + Reducedferredoxin  (cytosol)

17. Acetyl-CoA:maltose O-acetyltransferase (rxn01133), EC 2.3.1.79
   Acetyl-CoA + Maltose → CoA + Acetyl-maltose  (cytosol)

18. Acetyl-CoA:chloramphenicol O3-acetyltransferase (rxn02199), EC 2.3.1.28
   Acetyl-CoA + Chloramphenicol → CoA + Chloramphenicol 3-acetate  (cytosol)

19. Acetyl-CoA:carbon-dioxide ligase (ADP-forming) (rxn06673), EC 6.4.1.2
   Acetyl-CoA + Carboxybiotin-carboxyl-carrier protein → Malonyl-CoA + Holo-[carboxylase]  (cytosol)

20. biotin-carboxyl-carrier-protein:carbon-dioxide ligase (ADP-forming) (rxn06672), EC 6.3.4.14
   ATP + H2CO3 + Holo-[carboxylase] ⇌ ADP + Phosphate + H+ + Carboxybiotin-carboxyl-carrier protein  (cytosol)

21. D-glucose O-acetyltransferase (rxn08607), EC 2.3.1.79
   Acetyl-CoA + D-Glucose → CoA + 6-Acetyl-D-glucose  (cytosol)

22. Spermidine acetyltransferase (N8) (rxn09265), EC 2.3.1.57
   Acetyl-CoA + Spermidine → CoA + H+ + N8-Acetylspermidine  (cytosol)

23. Spermidine acetyltransferase (spermine) (rxn09949), EC 2.3.1.57
   2 Acetyl-CoA + Spermine → 2 CoA + 2 H+ + N1,N12-Diacetylspermine  (cytosol)

24. Acetyl-CoA:histone acetyltransferase (rxn11984), EC 2.3.1.48
   Acetyl-CoA + Histone-L-lysine → CoA + Acetylhistone  (cytosol)

25. acetyl-CoA:phosphinothricin N-acetyltransferase (rxn14279), EC 2.3.1.183
   Acetyl-CoA + Phosphinothricin ⇌ CoA + N-Acetylphinothricin  (cytosol)

26. L-Glutamate:ferredoxin oxidoreductase (transaminating) (rxn05760), EC 1.4.7.1
   2 L-Glutamate + Oxidizedferredoxin ⇌ 2-Oxoglutarate + L-Glutamine + 2 H+ + Reducedferredoxin  (cytosol)

27. 4-Hydroxy-L-glutamate:2-oxoglutarate aminotransferase (rxn02339), EC 2.6.1.23, 2.6.1.1
   2-Oxoglutarate + 4-Hydroxy-L-glutamate ⇌ L-Glutamate + 4-Hydroxy-2-oxoglutarate  (cytosol)

28. 10-Formyltetrahydrofolate:L-glutamate ligase (ADP-forming) (rxn01210), EC 6.3.2.12, 6.3.2.17
   ATP + L-Glutamate + 10-Formyltetrahydrofolate → ADP + Phosphate + H+ + 10-Formyl-THF-L-glutamate  (cytosol)

29. 10-Formyltetrahydrofolyl L-glutamate:L-glutamate gamma-ligase (rxn06882), EC 6.3.2.17
   ATP + L-Glutamate + 10-Formyl-THF-L-glutamate → ADP + Phosphate + H+ + 10-Formyl-THF-polyglutamate  (cytosol)

30. Oxalosuccinate:NADP+ oxidoreductase (decarboxylating) (rxn05794), EC 1.1.1.42
   NADPH + CO2 + 2-Oxoglutarate → NADP + 2 H+ + Oxalosuccinate  (cytosol)

31. 2-oxoglutarate synthase (rev) (rxn05939), EC 1.2.7.3
   CO2 + H+ + Succinyl-CoA + Reducedferredoxin ⇌ CoA + 2-Oxoglutarate + Oxidizedferredoxin  (cytosol)

32. rxn11732, EC 1.1.1.95
   NADH + 2-Oxoglutarate + H+ → NAD + 2-Hydroxyglutarate  (cytosol)

33. Reduced ferredoxin:H+ oxidoreductase (rxn05759), EC 1.12.7.2
   2 Oxidizedferredoxin + H2 → 2 H+ + 2 Reducedferredoxin  (cytosol)

34. Ferredoxin:NADP+ oxidoreductase (rxn05937), EC 1.18.1.2
   NADP + H+ + Reducedferredoxin ⇌ NADPH + Oxidizedferredoxin  (cytosol)

35. 2-oxobutanoate:ferredoxin 2-oxidoreductase (CoA-propionylating) (rxn05940), EC 1.2.7.1, 1.2.7.2
   CoA + 2-Oxobutyrate + Oxidizedferredoxin ⇌ CO2 + H+ + Propionyl-CoA + Reducedferredoxin  (cytosol)

36. Phosphoenolpyruvate:protein-L-histidine N-pros-phosphotransferase (rxn06200), EC 2.7.3.9
   Pyruvate + H+ + Protein N-pros-phosphohistidine → Phosphoenolpyruvate + Protein histidine  (cytosol)

37. UTP:pyruvate O2-phosphotransferase (rxn00460), EC 2.7.1.40
   UDP + Phosphoenolpyruvate → Pyruvate + UTP  (cytosol)

38. PDH2 (rxn10951), EC 1.2.7.1
   CoA + Pyruvate + FMN + H+ → CO2 + Acetyl-CoA + FMNH2  (cytosol)

39. TMDSf (rxn11007), EC 2.1.1.45
   5-10-Methylenetetrahydrofolate + dUMP + FMNH2 ⇌ FMN + Tetrahydrofolate + dTMP  (cytosol)

40. 5,6,7,8-Tetrahydrofolate:NAD+ oxidoreductase (rxn00685), EC 1.5.1.3
   NAD + Tetrahydrofolate → NADH + 3 H+ + Folate  (cytosol)

41. 5,6,7,8-Tetrahydrofolate:NADP+ oxidoreductase (rxn00687), EC 1.5.1.3
   NADP + Tetrahydrofolate → NADPH + 3 H+ + Folate  (cytosol)

42. rxn90004, EC 2.7.1.40
   Pyruvate + dCTP ⇌ Phosphoenolpyruvate + dCDP  (cytosol)

43. ITP:pyruvate O2-phosphotransferase (rxn00517), EC 2.7.1.40
   Phosphoenolpyruvate + IDP → Pyruvate + ITP  (cytosol)

44. rxn90005, EC 2.7.1.40
   Pyruvate + TTP ⇌ Phosphoenolpyruvate + dTDP  (cytosol)

45. ITP:D-fructose-6-phosphate 1-phosphotransferase (rxn00557), EC 2.7.1.11
   ITP + D-fructose-6-phosphate → IDP + D-fructose-1,6-bisphosphate  (cytosol)

46. ITP:Sedoheptulose 7-phosphate 1-phosphotransferase (rxn01348), EC 2.7.1.11
   ITP + Sedoheptulose7-phosphate → IDP + Sedoheptulose 1,7-bisphosphate  (cytosol)

47. UTP:D-fructose-6-phosphate 1-phosphotransferase (rxn00556), EC 2.7.1.11
   UTP + D-fructose-6-phosphate → UDP + D-fructose-1,6-bisphosphate  (cytosol)

48. UTP:Sedoheptulose 7-phosphate 1-phosphotransferase (rxn01347), EC 2.7.1.11
   UTP + Sedoheptulose7-phosphate → UDP + Sedoheptulose 1,7-bisphosphate  (cytosol)

49. UDP-N-acetylglucosamine diphosphorylase (rxn09486), EC 2.7.7.23
   UTP + N-Acetyl-D-glucosamine1-phosphate ⇌ PPi + UDP-N-acetyl-D-galactosamine  (cytosol)

50. UDP-N-acetyl-D-galactosamine pyrophosphohydrolase (periplasm) (rxn09340), EC 3.6.1.45
   H2O + UDP-N-acetyl-D-galactosamine → UMP + N-Acetyl-D-galactosamine 1-phosphate  (cytosol)

51. UDPMurAc(oyl-L-Ala-D-gamma-Glu-L-Lys-D-Ala-D-Ala):undecaprenyl- (rxn03902), EC 2.7.8.13
   Undecaprenylphosphate + UDP-N-acetylmuramoyl-L-alanyl-D-glutamyl-L-lysyl-D-alanyl-D-alanine ⇌ UMP + N-acetylmuramoyl-L-alanyl-D-glutamyl-L-lysyl-D-alanyl-D-alanine-diphosphoundecaprenol  (cytosol)

52. UDP-N-acetylglucosamine-N-acetylmuramyl-(pentapeptide)pyrophosphoryl-undecaprenol N-acetylglucosamine transferase (rxn03405), EC 2.4.1.227
   UDP-N-acetylglucosamine + N-acetylmuramoyl-L-alanyl-D-glutamyl-L-lysyl-D-alanyl-D-alanine-diphosphoundecaprenol ⇌ UDP + Undecaprenyl-diphospho-N-acetylmuramoyl-(N-acetylglucosamine)-L-alanyl-D-glutamyl-L-lysyl-D-alanyl-D-alanine  (cytosol)

53. Undecaprenyl-diphospho-N-acetylmuramoyl-(N-acetylglucosamine)- (rxn03406), EC 6.3.1.2
   ATP + NH3 + Undecaprenyl-diphospho-N-acetylmuramoyl-(N-acetylglucosamine)-L-alanyl-D-glutamyl-L-lysyl-D-alanyl-D-alanine → ADP + Phosphate + H+ + Undecaprenyl-diphospho-N-acetylmuramoyl-(N-acetylglucosamine)-L-alanyl-D-glutaminyl-L-lysyl-D-alanyl-D-alanine  (cytosol)

54. (S)-2-Aceto-2-hydroxybutanoate pyruvate-lyase (carboxylating) (rxn03194), EC 2.2.1.6
   2-Oxobutyrate + 2-Hydroxyethyl-ThPP → TPP + 2-Aceto-2-hydroxybutanoate  (cytosol)

55. D-xylulose-5-phosphate:thiamin diphosphate (rxn04676), EC 2.2.1.1, 2.2.1.3
   TPP + D-Xylulose5-phosphate ⇌ Glyceraldehyde3-phosphate + 2-(1,2-Dihydroxyethyl)-TPP  (cytosol)

56. D-Sedoheptulose-7-phosphate:thiamin diphosphate (rxn04678), EC 2.2.1.1
   TPP + Sedoheptulose7-phosphate ⇌ ribose-5-phosphate + 2-(1,2-Dihydroxyethyl)-TPP  (cytosol)

57. thiamin diphosphatase, extracellular (rxn09632), EC 3.1.3.2
   2 H2O + TPP → 2 Phosphate + 2 H+ + Thiamin  (cytosol)

58. CTP:Sedoheptulose 7-phosphate 1-phosphotransferase (rxn01346), EC 2.7.1.11
   CTP + Sedoheptulose7-phosphate → CDP + Sedoheptulose 1,7-bisphosphate  (cytosol)

59. CDP-diacylglycerol synthetase (n-C12:0) (rxn08306), EC 2.7.7.41
   CTP + 1,2-didodecanoyl-sn-glycerol 3-phosphate ⇌ PPi + CDP-1,2-didodecanoylglycerol  (cytosol)

60. Phosphatidylglycerol synthase (n-C12:0) (rxn09108), EC 2.7.8.5
   Glycerol-3-phosphate + CDP-1,2-didodecanoylglycerol ⇌ CMP + Phosphatidylglycerophosphate didodecanoyl  (cytosol)

61. phosphatidylglycerol phosphate phosphatase (n-C14:0) (rxn09101), EC 3.1.3.27
   H2O + Phosphatidylglycerophosphate didodecanoyl → Phosphate + H+ + Phosphatidylglycerol didodecanoyl  (cytosol)

62. Phosphatidylserine syntase (n-C12:0) (rxn09205), EC 2.7.8.8
   L-Serine + CDP-1,2-didodecanoylglycerol → CMP + H+ + phosphatidylserine didodecanoyl  (cytosol)

63. Phosphatidylserine decarboxylase (n-C12:0) (rxn09197), EC 4.1.1.65
   2 H+ + phosphatidylserine didodecanoyl ⇌ CO2 + phosphatidylethanolamine didodecanoyl  (cytosol)

64. CDP-diacylglycerol synthetase (n-C14:0) (rxn08307), EC 2.7.7.41
   CTP + 1,2-ditetradecanoyl-sn-glycerol 3-phosphate ⇌ PPi + CDP-1,2-ditetradecanoylglycerol  (cytosol)

65. Phosphatidylglycerol synthase (n-C14:0) (rxn09109), EC 2.7.8.5
   Glycerol-3-phosphate + CDP-1,2-ditetradecanoylglycerol ⇌ CMP + Phosphatidylglycerophosphate ditetradecanoyl  (cytosol)

66. phosphatidylglycerol phosphate phosphatase (n-C14:0) (rxn09102), EC 3.1.3.27
   H2O + Phosphatidylglycerophosphate ditetradecanoyl → Phosphate + H+ + Phosphatidylglycerol ditetradecanoyl  (cytosol)

67. Phosphatidylserine syntase (n-C14:0) (rxn09206), EC 2.7.8.8
   L-Serine + CDP-1,2-ditetradecanoylglycerol → CMP + H+ + phosphatidylserine ditetradecanoyl  (cytosol)

68. Phosphatidylserine decarboxylase (n-C14:0) (rxn09198), EC 4.1.1.65
   2 H+ + phosphatidylserine ditetradecanoyl ⇌ CO2 + phosphatidylethanolamine ditetradecanoyl  (cytosol)

69. CDP-diacylglycerol synthetase (n-C14:1) (rxn08308), EC 2.7.7.41
   CTP + 1,2-ditetradec-7-enoyl-sn-glycerol 3-phosphate ⇌ PPi + CDP-1,2-ditetradec-7-enoylglycerol  (cytosol)

70. Phosphatidylglycerol synthase (n-C14:1) (rxn09110), EC 2.7.8.5
   Glycerol-3-phosphate + CDP-1,2-ditetradec-7-enoylglycerol ⇌ CMP + Phosphatidylglycerophosphate ditetradec-7-enoyl  (cytosol)

71. phosphatidylglycerol phosphate phosphatase (n-C14:1) (rxn09103), EC 3.1.3.27
   H2O + Phosphatidylglycerophosphate ditetradec-7-enoyl → Phosphate + H+ + Phosphatidylglycerol ditetradec-7-enoyl  (cytosol)

72. Phosphatidylserine syntase (n-C14:1) (rxn09207), EC 2.7.8.8
   L-Serine + CDP-1,2-ditetradec-7-enoylglycerol → CMP + H+ + phosphatidylserine ditetradec-7-enoyl  (cytosol)

73. Phosphatidylserine decarboxylase (n-C14:1) (rxn09199), EC 4.1.1.65
   2 H+ + phosphatidylserine ditetradec-7-enoyl ⇌ CO2 + phosphatidylethanolamine ditetradec-7-enoyl  (cytosol)

74. CDP-diacylglycerol synthetase (n-C16:0) (rxn08309), EC 2.7.7.41
   CTP + 1,2-dihexadecanoyl-sn-glycerol 3-phosphate ⇌ PPi + CDP-1,2-dihexadecanoylglycerol  (cytosol)

75. Phosphatidylglycerol synthase (n-C16:0) (rxn09111), EC 2.7.8.5
   Glycerol-3-phosphate + CDP-1,2-dihexadecanoylglycerol → CMP + Phosphatidylglycerophosphate dihexadecanoyl  (cytosol)

76. phosphatidylglycerol phosphate phosphatase (n-C16:0) (rxn09104), EC 3.1.3.27
   H2O + Phosphatidylglycerophosphate dihexadecanoyl → Phosphate + H+ + Phosphatidylglycerol dihexadecanoyl  (cytosol)

77. Phosphatidylserine syntase (n-C16:0) (rxn09208), EC 2.7.8.8
   L-Serine + CDP-1,2-dihexadecanoylglycerol → CMP + H+ + phosphatidylserine dihexadecanoyl  (cytosol)

78. Phosphatidylserine decarboxylase (n-C16:0) (rxn09200), EC 4.1.1.65
   2 H+ + phosphatidylserine dihexadecanoyl ⇌ CO2 + phosphatidylethanolamine dihexadecanoyl  (cytosol)

79. CDP-diacylglycerol synthetase (n-C16:1) (rxn08310), EC 2.7.7.41
   CTP + 1,2-dihexadec-9-enoyl-sn-glycerol 3-phosphate ⇌ PPi + CDP-1,2-dihexadec-9-enoylglycerol  (cytosol)

80. Phosphatidylglycerol synthase (n-C16:1) (rxn09112), EC 2.7.8.5
   Glycerol-3-phosphate + CDP-1,2-dihexadec-9-enoylglycerol ⇌ CMP + Phosphatidylglycerophosphate dihexadec-9-enoyl  (cytosol)

81. phosphatidylglycerol phosphate phosphatase (n-C16:1) (rxn09105), EC 3.1.3.27
   H2O + Phosphatidylglycerophosphate dihexadec-9-enoyl → Phosphate + H+ + Phosphatidylglycerol dihexadec-9-enoyl  (cytosol)

82. cyclopropane fatty acid synthase (Phosphatidylglycerol, n-C16:0) (rxn08207), EC 2.1.1.79
   2 S-Adenosyl-L-methionine + Phosphatidylglycerol dihexadec-9-enoyl → 2 S-Adenosyl-homocysteine + 2 H+ + cyclopropane phosphatidylglycerol dihexadec-9,10-cyclo-anoyl  (cytosol)

83. Phosphatidylserine syntase (n-C16:1) (rxn09209), EC 2.7.8.8
   L-Serine + CDP-1,2-dihexadec-9-enoylglycerol → CMP + H+ + phosphatidylserine dihexadec-9-enoyl  (cytosol)

84. Phosphatidylserine decarboxylase (n-C16:1) (rxn09201), EC 4.1.1.65
   2 H+ + phosphatidylserine dihexadec-9-enoyl ⇌ CO2 + phosphatidylethanolamine dihexadec-9enoyl  (cytosol)

85. cyclopropane fatty acid synthase (Phosphatidylethanolamine, n-C16:0) (rxn08206), EC 2.1.1.79
   2 S-Adenosyl-L-methionine + phosphatidylethanolamine dihexadec-9enoyl → 2 S-Adenosyl-homocysteine + 3 H+ + cyclopropane phosphatidylethanolamine dihexadec-9,10-cyclo-anoyl  (cytosol)

86. CDP-diacylglycerol synthetase (n-C18:0) (rxn08311), EC 2.7.7.41
   CTP + 1,2-dioctadecanoyl-sn-glycerol 3-phosphate ⇌ PPi + CDP-1,2-dioctadecanoylglycerol  (cytosol)

87. Phosphatidylglycerol synthase (n-C18:0) (rxn09113), EC 2.7.8.5
   Glycerol-3-phosphate + CDP-1,2-dioctadecanoylglycerol ⇌ CMP + Phosphatidylglycerophosphate dioctadecanoyl  (cytosol)

88. phosphatidylglycerol phosphate phosphatase (n-C18:0) (rxn09106), EC 3.1.3.27
   H2O + Phosphatidylglycerophosphate dioctadecanoyl → Phosphate + H+ + Phosphatidylglycerol dioctadecanoyl  (cytosol)

89. Phosphatidylserine syntase (n-C18:0) (rxn09210), EC 2.7.8.8
   L-Serine + CDP-1,2-dioctadecanoylglycerol → CMP + H+ + phosphatidylserine dioctadecanoyl  (cytosol)

90. Phosphatidylserine decarboxylase (n-C18:0) (rxn09202), EC 4.1.1.65
   2 H+ + phosphatidylserine dioctadecanoyl ⇌ CO2 + phosphatidylethanolamine dioctadecanoyl  (cytosol)

91. CDP-diacylglycerol synthetase (n-C18:1) (rxn08312), EC 2.7.7.41
   CTP + 1,2-dioctadec-11-enoyl-sn-glycerol 3-phosphate ⇌ PPi + CDP-1,2-dioctadec-11-enoylglycerol  (cytosol)

92. Phosphatidylglycerol synthase (n-C18:1) (rxn09114), EC 2.7.8.5
   Glycerol-3-phosphate + CDP-1,2-dioctadec-11-enoylglycerol ⇌ CMP + Phosphatidylglycerophosphate dioctadec-11-enoyl  (cytosol)

93. phosphatidylglycerol phosphate phosphatase (n-C18:1) (rxn09107), EC 3.1.3.27
   H2O + Phosphatidylglycerophosphate dioctadec-11-enoyl → Phosphate + H+ + Phosphatidylglycerol dioctadec-11-enoyl  (cytosol)

94. cyclopropane fatty acid synthase (Phosphatidylglycerol, n-C18:0) (rxn08209), EC 2.1.1.79
   2 S-Adenosyl-L-methionine + Phosphatidylglycerol dioctadec-11-enoyl → 2 S-Adenosyl-homocysteine + 2 H+ + cyclopropane phosphatidylglycerol dioctadec-11,12-cyclo-anoyl  (cytosol)

95. Phosphatidylserine syntase (n-C18:1) (rxn09211), EC 2.7.8.8
   L-Serine + CDP-1,2-dioctadec-11-enoylglycerol → CMP + H+ + phosphatidylserine dioctadec-11-enoyl  (cytosol)

96. Phosphatidylserine decarboxylase (n-C18:1) (rxn09203), EC 4.1.1.65
   2 H+ + phosphatidylserine dioctadec-11-enoyl ⇌ CO2 + phosphatidylethanolamine dioctadec-11-enoyl  (cytosol)

97. cyclopropane fatty acid synthase (Phosphatidylethanolamine, n-C18:0) (rxn08208), EC 2.1.1.79
   2 S-Adenosyl-L-methionine + phosphatidylethanolamine dioctadec-11-enoyl → 2 S-Adenosyl-homocysteine + 3 H+ + cyclopropane phosphatidylethanolamine dioctadec-11,12-cyclo-anoyl  (cytosol)

98. ribonucleoside-triphosphate reductase (CTP) (flavodoxin) (rxn09237)
   CTP + flavodoxin (reduced) ⇌ H2O + dCTP + flavodoxin (oxidized)  (cytosol)

99. flavodoxin reductase (NADPH) (rxn08519), EC 1.18.1.2
   NADPH + H+ + flavodoxin (oxidized) ⇌ NADP + flavodoxin (reduced)  (cytosol)

100. ribonucleoside-triphosphate reductase (ATP) (flavodoxin) (rxn09235)
   ATP + flavodoxin (reduced) ⇌ H2O + dATP + flavodoxin (oxidized)  (cytosol)

101. rxn90003, EC 2.7.2.3
   H+ + dATP + 3-Phosphoglycerate ⇌ dADP + 1,3-Bisphospho-D-glycerate  (cytosol)

102. 3-Phospho-D-glyceroyl phosphate phosphohydrolase (rxn01103), EC 3.6.1.7
   H2O + 1,3-Bisphospho-D-glycerate → Phosphate + 2 H+ + 3-Phosphoglycerate  (cytosol)

103. rxn90002, EC 2.7.2.3
   H+ + 3-Phosphoglycerate + dGTP ⇌ 1,3-Bisphospho-D-glycerate + dGDP  (cytosol)

104. phosphopantothenate-cysteine ligase (rxn10003), EC 6.3.2.5
   CTP + L-Cysteine + 4-phosphopantothenate → Phosphate + H+ + CDP + (R)-4'-Phosphopantothenoyl-L-cysteine  (cytosol)

105. isoheptadecanoyl-phosphatidate cytidylyltransferase (rxn10220), EC 2.7.7.41
   CTP + 1,2-diisoheptadecanoyl-sn-glycerol 3-phosphate ⇌ PPi + CDP-1,2-diisoheptadecanoylglycerol  (cytosol)

106. isoheptadecanoyl-CDPdiacylglycerol-serine O-phosphatidyltransferase (rxn10226), EC 2.7.8.8
   L-Serine + CDP-1,2-diisoheptadecanoylglycerol → CMP + H+ + Diisoheptadecanoylphosphatidylserine  (cytosol)

107. isoheptadecanoyl-CDPdiacylglycerol:sn-glycerol-3-phosphate 3-phosphatidyltransferase (rxn10259), EC 2.7.8.5
   Glycerol-3-phosphate + CDP-1,2-diisoheptadecanoylglycerol → CMP + Diisoheptadecanoylphosphatidylglycerophosphate  (cytosol)

108. isoheptadecanoyl-Phosphatidylglycerophosphate phosphohydrolase (rxn10265), EC 3.1.3.27
   H2O + Diisoheptadecanoylphosphatidylglycerophosphate → Phosphate + H+ + Diisoheptadecanoylphosphatidylglycerol  (cytosol)

109. anteisoheptadecanoyl-phosphatidate cytidylyltransferase (rxn10221), EC 2.7.7.41
   CTP + 1,2-dianteisoheptadecanoyl-sn-glycerol 3-phosphate ⇌ PPi + CDP-1,2-dianteisoheptadecanoylglycerol  (cytosol)

110. anteisoheptadecanoyl-CDPdiacylglycerol-serine O-phosphatidyltransferase (rxn10227), EC 2.7.8.8
   L-Serine + CDP-1,2-dianteisoheptadecanoylglycerol → CMP + H+ + Dianteisoheptadecanoylphosphatidylserine  (cytosol)

111. anteisoheptadecanoyl-CDPdiacylglycerol:sn-glycerol-3-phosphate 3-phosphatidyltransferase (rxn10260), EC 2.7.8.5
   Glycerol-3-phosphate + CDP-1,2-dianteisoheptadecanoylglycerol → CMP + Dianteisoheptadecanoylphosphatidylglycerophosphate  (cytosol)

112. anteisoheptadecanoyl-Phosphatidylglycerophosphate phosphohydrolase (rxn10266), EC 3.1.3.27
   H2O + Dianteisoheptadecanoylphosphatidylglycerophosphate → Phosphate + H+ + Dianteisoheptadecanoylphosphatidylglycerol  (cytosol)

113. isotetradecanoyl-phosphatidate cytidylyltransferase (rxn10222), EC 2.7.7.41
   CTP + 1,2-diisotetradecanoyl-sn-glycerol 3-phosphate ⇌ PPi + CDP-1,2-diisotetradecanoylglycerol  (cytosol)

114. isotetradecanoyl-CDPdiacylglycerol-serine O-phosphatidyltransferase (rxn10228), EC 2.7.8.8
   L-Serine + CDP-1,2-diisotetradecanoylglycerol → CMP + H+ + Diisotetradecanoylphosphatidylserine  (cytosol)

115. isotetradecanoyl-CDPdiacylglycerol:sn-glycerol-3-phosphate 3-phosphatidyltransferase (rxn10261), EC 2.7.8.5
   Glycerol-3-phosphate + CDP-1,2-diisotetradecanoylglycerol → CMP + Diisotetradecanoylphosphatidylglycerophosphate  (cytosol)

116. isotetradecanoyl-Phosphatidylglycerophosphate phosphohydrolase (rxn10267), EC 3.1.3.27
   H2O + Diisotetradecanoylphosphatidylglycerophosphate → Phosphate + H+ + Diisotetradecanoylphosphatidylglycerol  (cytosol)

117. isopentadecanoyl-phosphatidate cytidylyltransferase (rxn10223), EC 2.7.7.41
   CTP + 1,2-diisopentadecanoyl-sn-glycerol 3-phosphate ⇌ PPi + CDP-1,2-diisopentadecanoylglycerol  (cytosol)

118. isopentadecanoyl-CDPdiacylglycerol-serine O-phosphatidyltransferase (rxn10229), EC 2.7.8.8
   L-Serine + CDP-1,2-diisopentadecanoylglycerol → CMP + H+ + Diisopentadecanoylphosphatidylserine  (cytosol)

119. isopentadecanoyl-CDPdiacylglycerol:sn-glycerol-3-phosphate 3-phosphatidyltransferase (rxn10262), EC 2.7.8.5
   Glycerol-3-phosphate + CDP-1,2-diisopentadecanoylglycerol → CMP + Diisopentadecanoylphosphatidylglycerophosphate  (cytosol)

120. isopentadecanoyl-Phosphatidylglycerophosphate phosphohydrolase (rxn10268), EC 3.1.3.27
   H2O + Diisopentadecanoylphosphatidylglycerophosphate → Phosphate + H+ + Diisopentadecanoylphosphatidylglycerol  (cytosol)

121. anteisopentadecanoyl-phosphatidate cytidylyltransferase (rxn10224), EC 2.7.7.41
   CTP + 1,2-dianteisopentadecanoyl-sn-glycerol 3-phosphate ⇌ PPi + CDP-1,2-dianteisopentadecanoylglycerol  (cytosol)

122. anteisopentadecanoyl-CDPdiacylglycerol-serine O-phosphatidyltransferase (rxn10230), EC 2.7.8.8
   L-Serine + CDP-1,2-dianteisopentadecanoylglycerol → CMP + H+ + Dianteisopentadecanoylphosphatidylserine  (cytosol)

123. anteisopentadecanoyl-CDPdiacylglycerol:sn-glycerol-3-phosphate 3-phosphatidyltransferase (rxn10263), EC 2.7.8.5
   Glycerol-3-phosphate + CDP-1,2-dianteisopentadecanoylglycerol → CMP + Dianteisopentadecanoylphosphatidylglycerophosphate  (cytosol)

124. anteisopentadecanoyl-Phosphatidylglycerophosphate phosphohydrolase (rxn10269), EC 3.1.3.27
   H2O + Dianteisopentadecanoylphosphatidylglycerophosphate → Phosphate + H+ + Dianteisopentadecanoylphosphatidylglycerol  (cytosol)

125. isohexadecanoyl-phosphatidate cytidylyltransferase (rxn10225), EC 2.7.7.41
   CTP + 1,2-diisohexadecanoyl-sn-glycerol 3-phosphate ⇌ PPi + CDP-1,2-diisohexadecanoylglycerol  (cytosol)

126. isohexadecanoyl-CDPdiacylglycerol-serine O-phosphatidyltransferase (rxn10231), EC 2.7.8.8
   L-Serine + CDP-1,2-diisohexadecanoylglycerol → CMP + H+ + Diisohexadecanoylphosphatidylserine  (cytosol)

127. isohexadecanoyl-CDPdiacylglycerol:sn-glycerol-3-phosphate 3-phosphatidyltransferase (rxn10264), EC 2.7.8.5
   Glycerol-3-phosphate + CDP-1,2-diisohexadecanoylglycerol → CMP + Diisohexadecanoylphosphatidylglycerophosphate  (cytosol)

128. isohexadecanoyl-Phosphatidylglycerophosphate phosphohydrolase (rxn10270), EC 3.1.3.27
   H2O + Diisohexadecanoylphosphatidylglycerophosphate → Phosphate + H+ + Diisohexadecanoylphosphatidylglycerol  (cytosol)

129. D-Glucose-6-phosphate ketol-isomerase (rxn00558), EC 5.3.1.9
   D-glucose-6-phosphate ⇌ D-fructose-6-phosphate  (cytosol)

130. D-Mannose-6-phosphate ketol-isomerase (rxn00559), EC 5.3.1.8
   D-mannose-6-phosphate ⇌ D-fructose-6-phosphate  (cytosol)

131. trans-1,2-dihydrobenzene-1,2-diol:NADP+ oxidoreductase (rxn00585), EC 1.3.1.20
   NADP + trans-1,2-Dihydrobenzene-1,2-diol → NADPH + H+ + Catechol  (cytosol)

132. Glycerophosphodiester glycerophosphohydrolase (rxn00622), EC 3.1.4.46
   H2O + Glycerophosphodiester → Alcohol + Glycerol-3-phosphate  (cytosol)

133. thiol-containing-reductant:hydroperoxide oxidoreductase (rxn12013), EC 1.11.1.15
   H2O + Alcohol + R-S-S-R → 2 RSH + ROOH  (cytosol)

134. thiol-containing-reductant:hydroperoxide oxidoreductase (rxn07199), EC 1.11.1.15
   2 RSH + ROOH ⇌ H2O + ROH + R-S-S-R  (cytosol)

135. G3POA_BS (rxn05269), EC 2.3.1.15
   Glycerol-3-phosphate + 0.1 Palmitoyl-CoA + 0.03 strcoa + 0.03 Myristoyl-CoA + 0.07 fa11coa + 0.17 fa12coa + 0.01 fa1coa + 0.2 fa3coa + 0.34 fa4coa + 0.05 fa6coa ⇌ CoA + 0.01 1ag3p_BS  (cytosol)

136. glycerol-3-phosphate O-acyltransferase (rxn10410), EC 2.3.1.15
   Glycerol-3-phosphate + 0.1 Palmitoyl-CoA + 0.03 strcoa + 0.03 Myristoyl-CoA + 0.07 Iso-C17:0 CoA + 0.17 Anteiso-C17:0 CoA + 0.01 Iso-C14:0 CoA + 0.2 Iso-C15:0 CoA + 0.34 Anteiso-C15:0 CoA + 0.05 Iso-C16:0 CoA ⇌ CoA + 0.01 1ag3p_BS  (cytosol)

137. glycerol-3-phosphate acyltransferase (C12:0) (rxn08546), EC 2.3.1.15
   Glycerol-3-phosphate + Dodecanoyl-ACP → ACP + 1-dodecanoyl-sn-glycerol 3-phosphate  (cytosol)

138. tetradecanoyl-ACP:[acyl-carrier-protein] transferase (rxn05457), EC 2.3.1.1
   CoA + Myristoyl-ACP ⇌ Myristoyl-CoA + ACP  (cytosol)

139. myristoyl-glycerol-3-phosphate O-acyltransferase (rxn10203), EC 2.3.1.15
   Glycerol-3-phosphate + Myristoyl-CoA → CoA + 1-tetradecanoyl-sn-glycerol 3-phosphate  (cytosol)

140. 1-tetradecanoyl-sn-glycerol 3-phosphate O-acyltransferase (n-C14:0) (rxn08084), EC 2.3.1.51
   Myristoyl-ACP + 1-tetradecanoyl-sn-glycerol 3-phosphate → ACP + 1,2-ditetradecanoyl-sn-glycerol 3-phosphate  (cytosol)

141. 1-tetradec-7-enoyl-sn-glycerol 3-phosphate O-acyltransferase (n-C14:1) (rxn08085), EC 2.3.1.51
   Tetradecenoyl-ACP + 1-tetradec-7-enoyl-sn-glycerol 3-phosphate ⇌ ACP + 1,2-ditetradec-7-enoyl-sn-glycerol 3-phosphate  (cytosol)

142. 1-octadec-7-enoyl-sn-glycerol 3-phosphate O-acyltransferase (n-C18:1) (rxn08089), EC 2.3.1.51
   Octadecenoyl-ACP + 1-octadec-11-enoyl-sn-glycerol 3-phosphate ⇌ ACP + 1,2-dioctadec-11-enoyl-sn-glycerol 3-phosphate  (cytosol)

143. glycerol-3-phosphate acyltransferase (C14:1) (rxn08548), EC 2.3.1.15
   Glycerol-3-phosphate + Tetradecenoyl-ACP ⇌ ACP + 1-tetradec-7-enoyl-sn-glycerol 3-phosphate  (cytosol)

144. glycerol-3-phosphate acyltransferase (C18:1) (rxn08552), EC 2.3.1.15
   Glycerol-3-phosphate + Octadecenoyl-ACP ⇌ ACP + 1-octadec-11-enoyl-sn-glycerol 3-phosphate  (cytosol)